Cardiolipin Biosynthesis CL(10:0/12:0/12:0/i-13:0) (SMP0598286)

Organism: Rattus norvegicus
Category: Metabolite Pathway / Metabolic
Propagated by homology from SMP0176452

Description:
Cardiolipin (CL) is an important component of the inner mitochondrial membrane where it constitutes about 20% of the total lipid composition. It is essential for the optimal function of numerous enzymes that are involved in mitochondrial energy metabolism (Wikipedia). Cardiolipin biosynthesis occurs mainly in the mitochondria, but there also exists an alternative synthesis route for CDP-diacylglycerol that takes place in the endoplasmic reticulum. This second route may supplement this pathway. All membrane-localized enzymes are coloured dark green in the image. First, dihydroxyacetone phosphate (or glycerone phosphate) from glycolysis is used by the cytosolic enzyme glycerol-3-phosphate dehydrogenase [NAD(+)] to synthesize sn-glycerol 3-phosphate. Second, the mitochondrial outer membrane enzyme glycerol-3-phosphate acyltransferase esterifies an acyl-group to the sn-1 position of sn-glycerol 3-phosphate to form 1-acyl-sn-glycerol 3-phosphate (lysophosphatidic acid or LPA). Third, the enzyme 1-acyl-sn-glycerol-3-phosphate acyltransferase converts LPA into phosphatidic acid (PA or 1,2-diacyl-sn-glycerol 3-phosphate) by esterifying an acyl-group to the sn-2 position of the glycerol backbone. PA is then transferred to the inner mitochondrial membrane to continue cardiolipin synthesis. Fourth, magnesium-dependent phosphatidate cytidylyltransferase catalyzes the conversion of PA into CDP-diacylglycerol. Fifth, CDP-diacylglycerol--glycerol-3-phosphate 3-phosphatidyltransferase synthesizes phosphatidylglycerophosphate (PGP). Sixth, phosphatidylglycerophosphatase and protein-tyrosine phosphatase dephosphorylates PGP to form phosphatidylglycerol (PG). Last, cardiolipin synthase catalyzes the synthesis of cardiolipin by transferring a phosphatidyl group from a second CDP-diacylglycerol to PG. It requires a divalent metal cation cofactor.

References:
PMID 15057822, PMID 22673903, PMID 15489334, PMID 15632090